One subsystem of B_longum_NCC2705 (cumbof/muODE), a genome-scale metabolic model of an organism or community that the file does not name: 5 reactions and 1 gene.

1. alpha-D-Glucose 1-phosphate 1,6-phosphomutase, EC 5.4.2.2
   Glucose-1-phosphate <=> D-glucose-6-phosphate  (cytosol)
   Genes: NC_004307_2_1651
   KEGG R08639; MetaNetX MNXR102548

2. D-Ribose 1,5-phosphomutase, EC 5.4.2.2
   Ribose 1-phosphate <=> ribose-5-phosphate  (cytosol)
   Genes: NC_004307_2_1651
   MetaNetX MNXR106810

3. alpha-D-Hexose 1-phosphate 1,6-phosphomutase, EC 5.4.2.2
   alpha-D-Hexose 1-phosphate <=> alpha-D-Hexose 6-phosphate  (cytosol)
   Genes: NC_004307_2_1651
   KEGG R03319; MetaNetX MNXR108091

4. alpha-D-glucose 1,6-phosphomutase, EC 5.4.2.2
   Glucose-1-phosphate <=> beta-D-Glucose 6-phosphate  (cytosol)
   Genes: NC_004307_2_1651

5. D-Ribose 1,5-phosphomutase, EC 5.4.2.2
   Ribose 1-phosphate <=> alpha-D-Ribose 5-phosphate  (cytosol)
   Genes: NC_004307_2_1651

Subsystem: streptomycin biosynthesis